Generated by homology with MetaCyc database (JunGeng/Microbiota-D3): chorismate biosynthesis from 3-dehydroquinate
Organism: Parabacteroides distasonis ATCC 8503
4 reactions and 4 genes.

reaction | equation | compartment | EC | gene rule | PMID
3-dehydroquinate dehydratase | 3-dehydroquinate <-> 3-dehydroshikimate + H2O | system | 4.2.1.10 | WP_005859889.1 | -
shikimate 5-dehydrogenase;shikimate dehydrogenase | 3-dehydroshikimate + NADPH + H+ -> NADP+ + shikimate | system | 1.1.1.25 | FQN59_RS02405 | -
5-enolpyruvoylshikimate-3-phosphate synthase;3-phosphoshikimate 1-carboxyvinyltransferase | phosphoenolpyruvate + shikimate 3-phosphate <-> 5-enolpyruvoyl-shikimate 3-phosphate + phosphate | system | 2.5.1.19 | FQN59_RS08580 | -
chorismate synthase | 5-enolpyruvoyl-shikimate 3-phosphate -> chorismate + phosphate | system | 4.2.3.5 | WP_005854434.1 | -

Genes: WP_005854434.1, WP_005859889.1, FQN59_RS08580, FQN59_RS02405